Methionine and cysteine metabolism in Pseudomonas aeruginosa PABL056
Subsystem of AGORA2 Pseudomonas aeruginosa PABL056, a genome-scale metabolic model of Pseudomonas aeruginosa PABL056, version 2.01. It holds 31 reactions and 54 genes.
Reactions are grouped by the subsystem they have in other AGORA2 strains.

reaction | equation | compartment | EC | gene rule | PMID
N-Formyl-L-methionylaminoacyl-tRNA amidohydrolase | Water + N-Formyl-L-methionylaminoacyl-tRNA <-> Formate + proton + L-Methionylaminoacyl-tRNA | cytoplasm | - | B476_RS0104350 | -
2-Hydroxy-3-keto-5-methylthiopentenyl-1-phosphate isomerase | 2-Hydroxy-3-keto-5-methylthiopentenyl-1-phosphate -> 2,3-diketo-5-methylthio-1-phosphopentane | cytoplasm | 5.3.2.5 | B476_RS0109910 | -
Acireductone Synthase (Homo Sapiens) | 2,3-diketo-5-methylthio-1-phosphopentane + Water -> 1,2-Dihydroxy-5-(Methylthio)Pent-1-En-3-One + proton + hydrogenphosphate | cytoplasm | - | B476_RS0109910 | -
Acireductone Dixoygenase 1 (Homo Sapiens) | 1,2-Dihydroxy-5-(Methylthio)Pent-1-En-3-One + O2 -> 2-keto-4-methylthiobutyrate + Formate + proton | cytoplasm | - | B476_RS0109905 | -
2-keto-4-methylthiobutyrate transamination | 2-keto-4-methylthiobutyrate + L-glutamate -> 2-Oxoglutarate + L-methionine | cytoplasm | 2.6.1.5, 2.6.1.57 | B476_RS0126985 | -
Methionine Adenosyltransferase | ATP + Water + L-methionine -> S-Adenosyl-L-methionine + hydrogenphosphate + Diphosphate | cytoplasm | 2.5.1.6 | B476_RS0115870 | -
Methyltransferase | 5 Methyltetrahydropteroyltri L glutamate + S-Adenosyl-L-homocysteine + proton <-> S-Adenosyl-L-methionine + Tetrahydropteroyltri L glutamate | cytoplasm | 2.1.1.- | B476_RS0129520 | -
S-adenosyl-L-methionine:(S)-coclaurine-N-methyltransferase | S-Adenosyl-L-methionine + (S)-Coclaurine <-> S-Adenosyl-L-homocysteine + proton + (S)-N-Methylcoclaurine | cytoplasm | - | B476_RS0114805 or WP_003090032.1 | -
Adenosylhomocysteinase | S-Adenosyl-L-homocysteine + Water <-> Adenosine + L-homocysteine | cytoplasm | 3.3.1.1 | WP_003099900.1 or B476_RS0101190 or B476_RS0109870 or WP_019486417.1 or B476_RS0125580 or WP_019486549.1 | -
O-Acetyl-L-homoserine acetate-lyase | O-Acetyl-L-homoserine + Reduced thioredoxin + thiosulfate(2-) <-> Acetate + proton + L-homocysteine + Sulfite + Oxidized thioredoxin | cytoplasm | 2.5.1.49 | B476_RS0133760 or B476_RS0126715 or B476_RS0110935 or B476_RS0110920 | -
cysteine synthase (Thiosulfate) | O-Acetyl-L-serine + Reduced thioredoxin + thiosulfate(2-) <-> Acetate + L-cysteine + proton + Sulfite + Oxidized thioredoxin | cytoplasm | 2.5.1.47 | B476_RS0124565 or B476_RS0114245 or WP_003086377.1 | -
Cysteine Desulfhydrase | L-cysteine + Water -> Hydrogen sulfide + Ammonium + Pyruvate | cytoplasm | 4.4.1.1 | WP_003110017.1 or B476_RS0133165 | -
O-acetylhomoserine (thiol)-lyase | O-Acetyl-L-homoserine + Hydrogen sulfide -> Acetate + proton + L-homocysteine | cytoplasm | 2.5.1.49 | 1214916.3.2087.peg or 1214916.3.2090.peg or 1214916.3.580.peg or 1214916.3.6016.peg or 1214916.3.6550.peg | -
Cystathionine Beta-Synthase | L-homocysteine + L-serine -> L-cystathionine + Water | cytoplasm | 4.2.1.22 | 1214916.3.2724_5.peg or 1214916.3.383_7.peg or 1214916.3.4722_5.peg or 1214916.3.6431_8.peg | -
Cystathionine G-Lyase | L-cystathionine + Water -> 2-Oxobutanoate + L-cysteine + Ammonium | cytoplasm | 4.4.1.1 | WP_003110017.1 or B476_RS0133165 | -
O-succinylhomoserine lyase reversible | L-cysteine + O-Succinyl-L-homoserine <-> L-cystathionine + proton + Succinate | cytoplasm | 4.2.99.9 | WP_031632813.1 | -
Methionine Synthase | 5-Methyltetrahydrofolate + L-homocysteine -> proton + L-methionine + 5,6,7,8-Tetrahydrofolate | cytoplasm | 2.1.1.13 | 1214916.3.5034.peg | -
L-methionine-S-oxide reductase, reversible | L-Methionine Sulfoxide + Reduced thioredoxin <-> Water + L-methionine + Oxidized thioredoxin | cytoplasm | 1.8.4.13, 1.8.4.14 | B476_RS0126750 | -
5 methyltetrahydropteroyltriglutamate homocysteine S methyltransferase | 5 Methyltetrahydropteroyltri L glutamate + L-homocysteine -> L-methionine + Tetrahydropteroyltri L glutamate | cytoplasm | 2.1.1.14 | 1214916.3.5746_18.peg | -
cysteine synthase | O-Acetyl-L-serine + Hydrogen sulfide -> Acetate + L-cysteine + proton | cytoplasm | 2.5.1.47 | 1214916.3.2724_5.peg or 1214916.3.383_7.peg or 1214916.3.4722_5.peg or 1214916.3.6431_8.peg | -
O-succinylhomoserine lyase (H2S), irreversible | Hydrogen sulfide + O-Succinyl-L-homoserine -> proton + L-homocysteine + Succinate | cytoplasm | 4.2.99.9 | B476_RS0133760 or B476_RS0126715 or WP_019486563.1 | -
3-sulfolactate bisulfite-lyase | 3-Sulfolactate <-> proton + Pyruvate + Sulfite | cytoplasm | - | WP_019484501.1 or B476_RS0111565 or WP_019485089.1 or B476_RS0129455 or WP_003108827.1 or WP_003101793.1 or B476_RS0103250 | -
3-Mercaptopyruvate:Cyanide Sulfurtransferase | 3-mercaptopyruvate + Sulfite -> Pyruvate + thiosulfate(2-) | cytoplasm | 2.8.1.2 | WP_003103330.1 or B476_RS0105910 | -
S-adenosyl-L-methionine:S-adenosyl-L-methionine 3-amino-3-carboxypropyltransferase | 3 S-Adenosyl-L-methionine <-> 3 5-Methylthioadenosine + 4 proton + Nicotianamine | cytoplasm | - | B476_RS0114245 or WP_003086377.1 or B476_RS0124565 | -
homoserine O-succinyltransferase | L-homoserine + Succinyl-CoA -> Coenzyme A + O-Succinyl-L-homoserine | cytoplasm | 2.3.1.46 | 1214916.3.6441.peg | -
O-succinylhomoserine lyase (elimination) | Water + O-Succinyl-L-homoserine -> 2-Oxobutanoate + proton + Ammonium + Succinate | cytoplasm | - | WP_031632813.1 | -
3-Mercaptolactate:NAD+ Oxidoreductase | 3-Mercaptolactate + Nicotinamide adenine dinucleotide <-> proton + 3-mercaptopyruvate + Nicotinamide adenine dinucleotide - reduced | cytoplasm | 1.1.1.27 | B476_RS0129635 or B476_RS0130605 | -
3-Mercaptopyruvate Sulfurtransferase | hydrogen cyanide + 3-mercaptopyruvate -> proton + Pyruvate + thiocyanate | cytoplasm | 2.8.1.2 | B476_RS0105910 or WP_003103330.1 | -
RE3009C | Phosphoadenosine phosphosulfate + Reduced thioredoxin -> 2 proton + adenosine 3,5-bismonophosphate(4-) + Sulfite + Oxidized thioredoxin | cytoplasm | - | B476_RS0105445 and B476_RS0105445 | -
Serine acetyltransferase (EC 2.3.1.30) | Acetyl-CoA + L-serine -> O-Acetyl-L-serine + Coenzyme A | cytoplasm | 2.3.1.30 | 1214916.3.3520_2.peg or 1214916.3.77_1.peg | -
L-Serine Ammonia-Lyase Ec:4.3.1.17 | L-serine -> Ammonium + Pyruvate | cytoplasm | 4.3.1.17 | (B476_RS0132740 or B476_RS0104780) and (B476_RS0132740 or B476_RS0104780) | -

Genes: B476_RS0129520, WP_003099900.1, B476_RS0101190, B476_RS0109870, WP_019486417.1, B476_RS0125580, WP_019486549.1, 1214916.3.2087.peg, 1214916.3.2090.peg, 1214916.3.580.peg, 1214916.3.6016.peg, 1214916.3.6550.peg, B476_RS0133760, B476_RS0126715, B476_RS0110935, B476_RS0110920, B476_RS0114805, WP_003090032.1, B476_RS0114245, WP_003086377.1, B476_RS0124565, WP_003110017.1, B476_RS0133165, 1214916.3.2724_5.peg, 1214916.3.383_7.peg, 1214916.3.4722_5.peg, 1214916.3.6431_8.peg, B476_RS0109905, B476_RS0109910, B476_RS0104350, WP_003103330.1, B476_RS0105910, 1214916.3.6441.peg, B476_RS0129635, B476_RS0130605, B476_RS0115870, 1214916.3.5034.peg, B476_RS0126750, 1214916.3.5746_18.peg, B476_RS0105445, 1214916.3.3520_2.peg, 1214916.3.77_1.peg, WP_031632813.1, WP_019486563.1, WP_019484501.1, B476_RS0111565, WP_019485089.1, B476_RS0129455, WP_003108827.1, WP_003101793.1, B476_RS0103250, B476_RS0126985, B476_RS0132740, B476_RS0104780